# Fatty acid biosynthesis - Lacticaseibacillus rhamnosus LOCK908
KEGG pathway lrc00061
Organism: Lacticaseibacillus rhamnosus LOCK908 (Prokaryotes > Bacteria > Bacilli > Lacticaseibacillus)
Projected from a reference pathway through KEGG orthologs, so not all of it need apply to this organism.
Class: Metabolism > Lipid metabolism

Fatty acid biosynthesis, elongation (module M00083, complete in this genome)
Step 1: Acetyl-[acyl-carrier protein] + Malonyl-[acyl-carrier protein] => Acetoacetyl-[acp]. Acetyl-[acyl-carrier protein] + Malonyl-[acyl-carrier protein] <=> Acetoacetyl-[acp] + CO2 + Acyl-carrier protein (R04355, EC 2.3.1.179). Catalysed by 3-oxoacyl-[acyl-carrier-protein] synthase II: LOCK908_2175.
Step 2: Acetoacetyl-[acp] <=> (3R)-3-Hydroxybutanoyl-[acyl-carrier protein]. (3R)-3-Hydroxybutanoyl-[acyl-carrier protein] + NADP+ <=> Acetoacetyl-[acp] + NADPH + H+ (R04533, EC 1.1.1.100). Catalysed by 3-oxoacyl-[acyl-carrier protein] reductase: LOCK908_0950, LOCK908_2176, LOCK908_0406, LOCK908_2120.
Step 3: (3R)-3-Hydroxybutanoyl-[acyl-carrier protein] <=> But-2-enoyl-[acyl-carrier protein]. (3R)-3-Hydroxybutanoyl-[acyl-carrier protein] <=> But-2-enoyl-[acyl-carrier protein] + H2O (R04428, EC 4.2.1.59). Catalysed by 3-hydroxyacyl-[acyl-carrier-protein] dehydratase: LOCK908_2173, LOCK908_2182.
Step 4: But-2-enoyl-[acyl-carrier protein] <=> Butyryl-[acp]. Butyryl-[acp] + NAD+ <=> But-2-enoyl-[acyl-carrier protein] + NADH + H+ (R04429, EC 1.3.1.9). Catalysed by enoyl-[acyl-carrier protein] reductase II: LOCK908_2178.
Step 5: Butyryl-[acp] + Malonyl-[acyl-carrier protein] => 3-Oxohexanoyl-[acp]. Butyryl-[acp] + Malonyl-[acyl-carrier protein] <=> 3-Oxohexanoyl-[acp] + CO2 + Acyl-carrier protein (R04952, EC 2.3.1.179). Catalysed by 3-oxoacyl-[acyl-carrier-protein] synthase II: LOCK908_2175.
Step 6: 3-Oxohexanoyl-[acp] <=> (3R)-3-Hydroxyhexanoyl-[acyl-carrier protein]. (3R)-3-Hydroxyhexanoyl-[acyl-carrier protein] + NADP+ <=> 3-Oxohexanoyl-[acp] + NADPH + H+ (R04953, EC 1.1.1.100). Catalysed by 3-oxoacyl-[acyl-carrier protein] reductase: LOCK908_0950, LOCK908_2176, LOCK908_0406, LOCK908_2120.
Step 7: (3R)-3-Hydroxyhexanoyl-[acyl-carrier protein] <=> trans-Hex-2-enoyl-[acp]. (3R)-3-Hydroxyhexanoyl-[acyl-carrier protein] <=> trans-Hex-2-enoyl-[acp] + H2O (R04954, EC 4.2.1.59). Catalysed by 3-hydroxyacyl-[acyl-carrier-protein] dehydratase: LOCK908_2173, LOCK908_2182.
Step 8: trans-Hex-2-enoyl-[acp] <=> Hexanoyl-[acp]. Hexanoyl-[acp] + NAD+ <=> trans-Hex-2-enoyl-[acp] + NADH + H+ (R04955, EC 1.3.1.9). Catalysed by enoyl-[acyl-carrier protein] reductase II: LOCK908_2178.
Step 9: Hexanoyl-[acp] + Malonyl-[acyl-carrier protein] => 3-Oxooctanoyl-[acp]. Hexanoyl-[acp] + Malonyl-[acyl-carrier protein] <=> 3-Oxooctanoyl-[acp] + CO2 + Acyl-carrier protein (R04957, EC 2.3.1.179). Catalysed by 3-oxoacyl-[acyl-carrier-protein] synthase II: LOCK908_2175.
Step 10: 3-Oxooctanoyl-[acp] <=> (3R)-3-Hydroxyoctanoyl-[acyl-carrier protein]. (3R)-3-Hydroxyoctanoyl-[acyl-carrier protein] + NADP+ <=> 3-Oxooctanoyl-[acp] + NADPH + H+ (R04536, EC 1.1.1.100). Catalysed by 3-oxoacyl-[acyl-carrier protein] reductase: LOCK908_0950, LOCK908_2176, LOCK908_0406, LOCK908_2120.
Step 11: (3R)-3-Hydroxyoctanoyl-[acyl-carrier protein] <=> trans-Oct-2-enoyl-[acp]. (3R)-3-Hydroxyoctanoyl-[acyl-carrier protein] <=> trans-Oct-2-enoyl-[acp] + H2O (R04537, EC 4.2.1.59). Catalysed by 3-hydroxyacyl-[acyl-carrier-protein] dehydratase: LOCK908_2173, LOCK908_2182.
Step 12: trans-Oct-2-enoyl-[acp] <=> Octanoyl-[acp]. Octanoyl-[acp] + NAD+ <=> trans-Oct-2-enoyl-[acp] + NADH + H+ (R04958, EC 1.3.1.9). Catalysed by enoyl-[acyl-carrier protein] reductase II: LOCK908_2178.
Step 13: Octanoyl-[acp] + Malonyl-[acyl-carrier protein] => 3-Oxodecanoyl-[acp]. Octanoyl-[acp] + Malonyl-[acyl-carrier protein] <=> 3-Oxodecanoyl-[acp] + CO2 + Acyl-carrier protein (R04960, EC 2.3.1.179). Catalysed by 3-oxoacyl-[acyl-carrier-protein] synthase II: LOCK908_2175.
Step 14: 3-Oxodecanoyl-[acp] <=> (3R)-3-Hydroxydecanoyl-[acyl-carrier protein]. (3R)-3-Hydroxydecanoyl-[acyl-carrier protein] + NADP+ <=> 3-Oxodecanoyl-[acp] + NADPH (R04534, EC 1.1.1.100). Catalysed by 3-oxoacyl-[acyl-carrier protein] reductase: LOCK908_0950, LOCK908_2176, LOCK908_0406, LOCK908_2120.
Step 15: (3R)-3-Hydroxydecanoyl-[acyl-carrier protein] <=> trans-Dec-2-enoyl-[acp]. (3R)-3-Hydroxydecanoyl-[acyl-carrier protein] <=> trans-Dec-2-enoyl-[acp] + H2O (R04535, EC 4.2.1.59). Catalysed by 3-hydroxyacyl-[acyl-carrier-protein] dehydratase: LOCK908_2173, LOCK908_2182.
Step 16: trans-Dec-2-enoyl-[acp] <=> Decanoyl-[acp]. Decanoyl-[acp] + NAD+ <=> trans-Dec-2-enoyl-[acp] + NADH + H+ (R04961, EC 1.3.1.9). Catalysed by enoyl-[acyl-carrier protein] reductase II: LOCK908_2178.
Step 17: Decanoyl-[acp] + Malonyl-[acyl-carrier protein] => 3-Oxododecanoyl-[acp]. Decanoyl-[acp] + Malonyl-[acyl-carrier protein] <=> 3-Oxododecanoyl-[acp] + CO2 + Acyl-carrier protein (R04963, EC 2.3.1.179). Catalysed by 3-oxoacyl-[acyl-carrier-protein] synthase II: LOCK908_2175.
Step 18: 3-Oxododecanoyl-[acp] <=> (3R)-3-Hydroxydodecanoyl-[acyl-carrier protein]. (3R)-3-Hydroxydodecanoyl-[acyl-carrier protein] + NADP+ <=> 3-Oxododecanoyl-[acp] + NADPH + H+ (R04964, EC 1.1.1.100). Catalysed by 3-oxoacyl-[acyl-carrier protein] reductase: LOCK908_0950, LOCK908_2176, LOCK908_0406, LOCK908_2120.
Step 19: (3R)-3-Hydroxydodecanoyl-[acyl-carrier protein] <=> trans-Dodec-2-enoyl-[acp]. (3R)-3-Hydroxydodecanoyl-[acyl-carrier protein] <=> trans-Dodec-2-enoyl-[acp] + H2O (R04965, EC 4.2.1.59). Catalysed by 3-hydroxyacyl-[acyl-carrier-protein] dehydratase: LOCK908_2173, LOCK908_2182.
Step 20: trans-Dodec-2-enoyl-[acp] <=> Dodecanoyl-[acyl-carrier protein]. Dodecanoyl-[acyl-carrier protein] + NAD+ <=> trans-Dodec-2-enoyl-[acp] + NADH + H+ (R04724, EC 1.3.1.9). Catalysed by enoyl-[acyl-carrier protein] reductase II: LOCK908_2178.
Step 21: Dodecanoyl-[acyl-carrier protein] + Malonyl-[acyl-carrier protein] => 3-Oxotetradecanoyl-[acp]. Dodecanoyl-[acyl-carrier protein] + Malonyl-[acyl-carrier protein] <=> 3-Oxotetradecanoyl-[acp] + CO2 + Acyl-carrier protein (R04726, EC 2.3.1.179). Catalysed by 3-oxoacyl-[acyl-carrier-protein] synthase II: LOCK908_2175.
Step 22: 3-Oxotetradecanoyl-[acp] <=> (3R)-3-Hydroxytetradecanoyl-[acyl-carrier protein]. (3R)-3-Hydroxytetradecanoyl-[acyl-carrier protein] + NADP+ <=> 3-Oxotetradecanoyl-[acp] + NADPH + H+ (R04566, EC 1.1.1.100). Catalysed by 3-oxoacyl-[acyl-carrier protein] reductase: LOCK908_0950, LOCK908_2176, LOCK908_0406, LOCK908_2120.
Step 23: (3R)-3-Hydroxytetradecanoyl-[acyl-carrier protein] <=> trans-Tetradec-2-enoyl-[acp]. (3R)-3-Hydroxytetradecanoyl-[acyl-carrier protein] <=> trans-Tetradec-2-enoyl-[acp] + H2O (R04568, EC 4.2.1.59). Catalysed by 3-hydroxyacyl-[acyl-carrier-protein] dehydratase: LOCK908_2173, LOCK908_2182.
Step 24: trans-Tetradec-2-enoyl-[acp] <=> Tetradecanoyl-[acp]. Tetradecanoyl-[acp] + NAD+ <=> trans-Tetradec-2-enoyl-[acp] + NADH + H+ (R04966, EC 1.3.1.9). Catalysed by enoyl-[acyl-carrier protein] reductase II: LOCK908_2178.
Step 25: Tetradecanoyl-[acp] + Malonyl-[acyl-carrier protein] => 3-Oxohexadecanoyl-[acp]. Tetradecanoyl-[acp] + Malonyl-[acyl-carrier protein] <=> 3-Oxohexadecanoyl-[acp] + CO2 + Acyl-carrier protein (R04968, EC 2.3.1.179). Catalysed by 3-oxoacyl-[acyl-carrier-protein] synthase II: LOCK908_2175.
Step 26: 3-Oxohexadecanoyl-[acp] <=> (3R)-3-Hydroxypalmitoyl-[acyl-carrier protein]. (3R)-3-Hydroxypalmitoyl-[acyl-carrier protein] + NADP+ <=> 3-Oxohexadecanoyl-[acp] + NADPH + H+ (R04543, EC 1.1.1.100). Catalysed by 3-oxoacyl-[acyl-carrier protein] reductase: LOCK908_0950, LOCK908_2176, LOCK908_0406, LOCK908_2120.
Step 27: (3R)-3-Hydroxypalmitoyl-[acyl-carrier protein] <=> trans-Hexadec-2-enoyl-[acp]. (3R)-3-Hydroxypalmitoyl-[acyl-carrier protein] <=> trans-Hexadec-2-enoyl-[acp] + H2O (R04544, EC 4.2.1.59). Catalysed by 3-hydroxyacyl-[acyl-carrier-protein] dehydratase: LOCK908_2173, LOCK908_2182.
Step 28: trans-Hexadec-2-enoyl-[acp] <=> Hexadecanoyl-[acp]. Hexadecanoyl-[acp] + NAD+ <=> trans-Hexadec-2-enoyl-[acp] + NADH + H+ (R04969, EC 1.3.1.9). Catalysed by enoyl-[acyl-carrier protein] reductase II: LOCK908_2178.

Fatty acid biosynthesis, initiation (module M00082, complete in this genome)
Step 1: Acetyl-CoA <=> Malonyl-CoA. ATP + Acetyl-CoA + HCO3- <=> ADP + Orthophosphate + Malonyl-CoA (R00742, EC 6.4.1.2). Catalysed by acetyl-CoA carboxylase, biotin carboxylase subunit: LOCK908_2172; acetyl-CoA carboxylase carboxyl transferase subunit alpha: LOCK908_2169; acetyl-CoA carboxylase carboxyl transferase subunit beta: LOCK908_2171; acetyl-CoA carboxylase biotin carboxyl carrier protein: LOCK908_2174.
Step 2: Malonyl-CoA => Malonyl-[acyl-carrier protein]. Malonyl-CoA + Acyl-carrier protein <=> CoA + Malonyl-[acyl-carrier protein] (R01626, EC 2.3.1.39). Catalysed by [acyl-carrier-protein] S-malonyltransferase: LOCK908_2177.
Step 3: From the substrate of step 1: Acetyl-CoA => Acetyl-[acyl-carrier protein]. Reaction R01624. No gene is listed for this step.
Step 4: Acetyl-[acyl-carrier protein] + Malonyl-[acyl-carrier protein] => Acetoacetyl-[acp]. Reaction R04355 (LOCK908_2175), as in step 1 of module M00083.
- Alternative to steps 3-4: Acetyl-CoA + Malonyl-[acyl-carrier protein] => Acetoacetyl-[acp]. Acetyl-CoA + Malonyl-[acyl-carrier protein] <=> Acetoacetyl-[acp] + CoA + CO2 (R10707, EC 2.3.1.180). Catalysed by 3-oxoacyl-[acyl-carrier-protein] synthase III: LOCK908_2180.

Further reactions
- Acyl-[acyl-carrier protein] + Malonyl-[acyl-carrier protein] => 3-Oxoacyl-[acyl-carrier protein]. Acyl-[acyl-carrier protein] + Malonyl-[acyl-carrier protein] <=> 3-Oxoacyl-[acyl-carrier protein] + CO2 + Acyl-carrier protein (R02768, EC 2.3.1.179). Catalysed by 3-oxoacyl-[acyl-carrier-protein] synthase II: LOCK908_2175.
- 3-Oxoacyl-[acyl-carrier protein] <=> (3R)-3-Hydroxyacyl-[acyl-carrier protein]. (3R)-3-Hydroxyacyl-[acyl-carrier protein] + NADP+ <=> 3-Oxoacyl-[acyl-carrier protein] + NADPH + H+ (R02767, EC 1.1.1.100). Catalysed by 3-oxoacyl-[acyl-carrier protein] reductase: LOCK908_0950, LOCK908_2176, LOCK908_0406, LOCK908_2120.
- (3R)-3-Hydroxyacyl-[acyl-carrier protein] <=> trans-2,3-Dehydroacyl-[acyl-carrier protein]. (3R)-3-Hydroxyacyl-[acyl-carrier protein] <=> trans-2,3-Dehydroacyl-[acyl-carrier protein] + H2O (R10208, EC 4.2.1.59). Catalysed by 3-hydroxyacyl-[acyl-carrier-protein] dehydratase: LOCK908_2173, LOCK908_2182.
- trans-2,3-Dehydroacyl-[acyl-carrier protein] <=> Acyl-[acyl-carrier protein]. Acyl-[acyl-carrier protein] + NAD+ <=> trans-2,3-Dehydroacyl-[acyl-carrier protein] + NADH + H+ (R01403, EC 1.3.1.9). Catalysed by enoyl-[acyl-carrier protein] reductase II: LOCK908_2178.
- Hexadecanoyl-[acp] + Malonyl-[acyl-carrier protein] => 3-Oxostearoyl-[acp]. Hexadecanoyl-[acp] + Malonyl-[acyl-carrier protein] <=> 3-Oxostearoyl-[acp] + Acyl-carrier protein + CO2 (R07762, EC 2.3.1.179). Catalysed by 3-oxoacyl-[acyl-carrier-protein] synthase II: LOCK908_2175.
- 3-Oxostearoyl-[acp] <=> (3R)-3-Hydroxyoctadecanoyl-[acyl-carrier protein]. 3-Oxostearoyl-[acp] + NADPH + H+ <=> (3R)-3-Hydroxyoctadecanoyl-[acyl-carrier protein] + NADP+ (R07763, EC 1.1.1.100). Catalysed by 3-oxoacyl-[acyl-carrier protein] reductase: LOCK908_0950, LOCK908_2176, LOCK908_0406, LOCK908_2120.
- (3R)-3-Hydroxyoctadecanoyl-[acyl-carrier protein] <=> (2E)-Octadecenoyl-[acp]. (3R)-3-Hydroxyoctadecanoyl-[acyl-carrier protein] <=> (2E)-Octadecenoyl-[acp] + H2O (R07764, EC 2.3.1.-, 4.2.1.-). Catalysed by 3-hydroxyacyl-[acyl-carrier-protein] dehydratase: LOCK908_2173, LOCK908_2182.
- (2E)-Octadecenoyl-[acp] <=> Octadecanoyl-[acyl-carrier protein]. (2E)-Octadecenoyl-[acp] + NADH + H+ <=> Octadecanoyl-[acyl-carrier protein] + NAD+ (R07765, EC 1.3.1.9). Catalysed by enoyl-[acyl-carrier protein] reductase II: LOCK908_2178.

Other genes on the map
- LOCK908_2179: Acyl carrier protein [K02078]
- LOCK908_1695: Acyl carrier protein [K02078]

Modules complete in this genome
- Fatty acid biosynthesis, initiation (M00082)
- Fatty acid biosynthesis, elongation (M00083)
